Peptide metabolism in Cronobacter sakazakii SP291
Subsystem of AGORA2 Cronobacter sakazakii SP291, a genome-scale metabolic model of Cronobacter sakazakii SP291, version 2.01. It holds 18 reactions and 5 genes.

1. Hydrolysis of L-alanyl-L-aspartate, EC 3.4.11.23
   L-alanyl-L-aspartate + H2O <=> L-alanine + L-aspartate  (cytosol)
   Genes: CSSP291_RS14575 or CSSP291_RS15980 or CSSP291_RS11115 or CSSP291_RS14290 or CSSP291_RS03610

2. Hydrolysis of L-alanyl-L-glutamine, EC 3.4.11.23
   L-alanyl-L-glutamine + H2O <=> L-alanine + L-glutamine  (cytosol)
   Genes: CSSP291_RS14575 or CSSP291_RS15980 or CSSP291_RS11115 or CSSP291_RS14290 or CSSP291_RS03610

3. Hydrolysis of L-alanyl-L-glutamate, EC 3.4.11.23
   L-alanyl-L-glutamate + H2O <=> L-alanine + L-glutamate  (cytosol)
   Genes: CSSP291_RS14575 or CSSP291_RS15980 or CSSP291_RS11115 or CSSP291_RS14290 or CSSP291_RS03610

4. Hydrolysis of L-alanylglycine, EC 3.4.11.23
   L-alanylglycine + H2O <=> L-alanine + Glycine  (cytosol)
   Genes: CSSP291_RS14575 or CSSP291_RS15980 or CSSP291_RS11115 or CSSP291_RS14290 or CSSP291_RS03610

5. Hydrolysis of L-alanyl-L-histidine, EC 3.4.11.23
   L-alanyl-L-histidine + H2O <=> L-alanine + L-histidine  (cytosol)
   Genes: CSSP291_RS14575 or CSSP291_RS15980 or CSSP291_RS11115 or CSSP291_RS14290 or CSSP291_RS03610

6. Hydrolysis of L-alanyl-L-leucine, EC 3.4.11.23
   L-alanyl-L-leucine + H2O <=> L-alanine + L-leucine  (cytosol)
   Genes: CSSP291_RS14575 or CSSP291_RS15980 or CSSP291_RS11115 or CSSP291_RS14290 or CSSP291_RS03610

7. Hydrolysis of L-alanyl-L-threonine, EC 3.4.11.23
   L-alanyl-L-threonine + H2O <=> L-alanine + L-threonine  (cytosol)
   Genes: CSSP291_RS14575 or CSSP291_RS15980 or CSSP291_RS11115 or CSSP291_RS14290 or CSSP291_RS03610

8. Hydrolysis of L-methionyl-L-alanine, EC 3.4.11.23
   H2O + L-methionyl-L-alanine <=> L-alanine + L-methionine  (cytosol)
   Genes: CSSP291_RS14575 or CSSP291_RS15980 or CSSP291_RS11115 or CSSP291_RS14290 or CSSP291_RS03610

9. Hydrolysis of Glycyl-L-methionine, EC 3.4.11.23
   Glycyl-L-methionine + H2O <=> Glycine + L-methionine  (cytosol)
   Genes: CSSP291_RS14575 or CSSP291_RS15980 or CSSP291_RS11115 or CSSP291_RS14290 or CSSP291_RS03610

10. Hydrolysis of Glycyl-L-asparagine, EC 3.4.11.23
   Glycyl-L-asparagine + H2O <=> L-asparagine + Glycine  (cytosol)
   Genes: CSSP291_RS14575 or CSSP291_RS15980 or CSSP291_RS11115 or CSSP291_RS14290 or CSSP291_RS03610

11. Hydrolysis of Glycyl-L-aspartate, EC 3.4.11.23
   Glycyl-L-aspartate + H2O <=> L-aspartate + Glycine  (cytosol)
   Genes: CSSP291_RS14575 or CSSP291_RS15980 or CSSP291_RS11115 or CSSP291_RS14290 or CSSP291_RS03610

12. Hydrolysis of Glycyl-L-glutamine, EC 3.4.11.23
   Glycyl-L-glutamine + H2O <=> L-glutamine + Glycine  (cytosol)
   Genes: CSSP291_RS14575 or CSSP291_RS15980 or CSSP291_RS11115 or CSSP291_RS14290 or CSSP291_RS03610

13. Hydrolysis of Glycyl-L-glutamate, EC 3.4.11.23
   Glycyl-L-glutamate + H2O <=> L-glutamate + Glycine  (cytosol)
   Genes: CSSP291_RS14575 or CSSP291_RS15980 or CSSP291_RS11115 or CSSP291_RS14290 or CSSP291_RS03610

14. Hydrolysis of Glycylleucine, EC 3.4.11.2
   Glycylleucine + H2O <=> Glycine + L-leucine  (cytosol)
   Genes: CSSP291_RS14575 or CSSP291_RS15980 or CSSP291_RS11115 or CSSP291_RS14290 or CSSP291_RS03610

15. Hydrolysis of Glycylphenylalanine, EC 3.4.11.2
   Glycylphenylalanine + H2O <=> Glycine + L-phenylalanine  (cytosol)
   Genes: CSSP291_RS14575 or CSSP291_RS15980 or CSSP291_RS11115 or CSSP291_RS14290 or CSSP291_RS03610

16. Hydrolysis of Prolylglycine, EC 3.4.13.18
   Glycylproline + H2O <=> Glycine + L-proline  (cytosol)
   Genes: CSSP291_RS14575 or CSSP291_RS15980 or CSSP291_RS11115 or CSSP291_RS14290 or CSSP291_RS03610

17. Hydrolysis of Glycyl-L-tyrosine, EC 3.4.11.23
   Glycyl-L-tyrosine + H2O <=> Glycine + L-tyrosine  (cytosol)
   Genes: CSSP291_RS14575 or CSSP291_RS15980 or CSSP291_RS11115 or CSSP291_RS14290 or CSSP291_RS03610

18. Gly-Cys aminopeptidase
   Gly-Cys + H2O => L-cysteine + Glycine  (cytosol)
   Genes: CSSP291_RS14575 or CSSP291_RS15980 or CSSP291_RS11115 or CSSP291_RS14290 or CSSP291_RS03610

Genes: CSSP291_RS14575, CSSP291_RS15980, CSSP291_RS11115, CSSP291_RS14290, CSSP291_RS03610